Phosphonate and phosphinate metabolism in Francisella tularensis subsp. tularensis (strain SCHU S4 / Schu 4)
Subsystem of Path2Models BMID000000140393, a genome-scale metabolic model of Francisella tularensis subsp. tularensis (strain SCHU S4 / Schu 4). It holds 1 reaction and 1 gene.
The model assigns no subsystems; reactions are grouped by the KEGG pathway of their KEGG reaction, so a group may be only a fragment of its pathway. Arrows are two-way because the pipeline did not curate directions.

1. Phosphonoacetate phosphonohydrolase, EC 3.11.1.2
   H2O + hydrogen phosphonatoacetate(2-) ⇌ H(+) + acetate + phosphate  (intracellular)
   Genes: FTT_0544